valinebiosynthesis in an organism or community that the file does not name
Subsystem of PlantCoreMetabolism v1.3.0 (cropsinsilico/tissue-specific-FBA-models), a genome-scale metabolic model of an organism or community that the file does not name. It holds 8 reactions and 15 genes.

1. BRANCHED-CHAINAMINOTRANSFERVAL-RXN:Branched-chain amino acid aminotransferase, EC 2.6.1.42
   2-KETOGLUTARATE + L-Valine <=> L-Glutamate + 2-KETO-ISOVALERATE  (m1)
   Genes: Glyma.10G156700 or Glyma.03G240100

2. BRANCHED-CHAINAMINOTRANSFERVAL-RXN:Branched-chain amino acid aminotransferase, EC 2.6.1.42
   L-Valine + 2-KETOGLUTARATE <=> L-Glutamate + 2-KETO-ISOVALERATE  (compartment p1)
   Genes: Glyma.10G156700 or Glyma.03G240100

3. ACETOLACTSYN-RXN:Acetolactate synthase, EC 2.2.1.6
   H+ + 2 Pyruvate => CARBON-DIOXIDE + 2-ACETO-LACTATE  (compartment p1)
   Genes: Glyma.06G169700 or Glyma.01G070700 or Glyma.13G241000 or Glyma.04G196100 or Glyma.05G167700 or Glyma.08G126100 or Glyma.15G072500

4. ACETOLACTREDUCTOISOM-RXN:Ketol-acid reductoisomerase, EC 1.1.1.86
   H+ + NADPH + 2-ACETO-LACTATE => DIOH_ISOVALERATE + NADP  (compartment p1)
   Genes: Glyma.12G122900 or Glyma.06G283200 or Glyma.13G291300 or Glyma.04G181400 or Glyma.12G210000

5. DIHYDROXYISOVALDEHYDRAT-RXN:Dihydroxy-acid dehydratase, EC 4.2.1.9
   DIOH_ISOVALERATE => 2-KETO-ISOVALERATE + H2O  (compartment p1)
   Genes: Glyma.13G207900

6. ACETOLACTSYN-RXN:Acetolactate synthase, EC 2.2.1.6
   H+ + 2 Pyruvate => CARBON-DIOXIDE + 2-ACETO-LACTATE  (compartment p2)
   Genes: Glyma.06G169700 or Glyma.01G070700 or Glyma.13G241000 or Glyma.04G196100 or Glyma.05G167700 or Glyma.08G126100 or Glyma.15G072500

7. ACETOLACTREDUCTOISOM-RXN:Ketol-acid reductoisomerase, EC 1.1.1.86
   2-ACETO-LACTATE + H+ + NADPH => DIOH_ISOVALERATE + NADP  (compartment p2)
   Genes: Glyma.12G122900 or Glyma.06G283200 or Glyma.13G291300 or Glyma.04G181400 or Glyma.12G210000

8. DIHYDROXYISOVALDEHYDRAT-RXN:Dihydroxy-acid dehydratase, EC 4.2.1.9
   DIOH_ISOVALERATE => 2-KETO-ISOVALERATE + H2O  (compartment p2)
   Genes: Glyma.13G207900